SRR9222483.asm1 (Gibbons-Lab/2021_microbiome_course_data): Sterol Biosynthesis
Organism: an organism or community that the file does not name
7 reactions and 2 genes.
The model file names no subsystems; reactions are grouped by the subsystem or pathway that their identifiers have in BiGG, VMH, KEGG or MetaCyc, so a group may be only a fragment of its pathway.

1. Hydroxymethylglutaryl CoA reductase, EC 1.1.1.34
   CoA + R Mevalonate + 2 NADP+ ⇌ 2 H+ + Hydroxymethylglutaryl CoA + 2 NADPH  (cytosol)

2. Mevalonate kinase  atp, EC 2.7.1.36
   ATP + R Mevalonate → R 5 Phosphomevalonate + ADP + H+  (cytosol)
   Genes: k141_72_92

3. Phosphomevalonate kinase, EC 2.7.4.2
   R 5 Phosphomevalonate + ATP → R 5 Diphosphomevalonate + ADP  (cytosol)

4. Diphosphomevalonate decarboxylase, EC 4.1.1.33
   R 5 Diphosphomevalonate + ATP → ADP + CO2 + Isopentenyl diphosphate + Phosphate  (cytosol)

5. Mevalonate kinase  ctp, EC 2.7.1.36
   CTP + R Mevalonate → R 5 Phosphomevalonate + CDP + H+  (cytosol)
   Genes: k141_52_48

6. Mevalonate kinase  gtp, EC 2.7.1.36
   GTP + R Mevalonate → R 5 Phosphomevalonate + GDP + H+  (cytosol)
   Genes: k141_52_48

7. Mevalonate kinase  utp, EC 2.7.1.36
   R Mevalonate + UTP → R 5 Phosphomevalonate + H+ + UDP  (cytosol)
   Genes: k141_52_48